One subsystem of AGORA2 Staphylococcus epidermidis VCU065, a genome-scale metabolic model of Staphylococcus epidermidis VCU065, version 2.01: 3 reactions and 3 genes.

reaction | equation | compartment | EC | gene rule | PMID
3-Hydroxy-OPC4-CoA :NAD+ Oxidoreductase | 3-Hydroxy-OPC4-CoA + Nicotinamide adenine dinucleotide <-> 3-Oxo-OPC4-CoA + proton + Nicotinamide adenine dinucleotide - reduced | cytosol | - | SEVCU065_RS09060 or EQW00_RS03020 [WP_002438397.1] or SEVCU065_RS00250 | -
3-Hydroxy-OPC6-CoA:NAD+ Oxidoreductase | 3-Hydroxy-OPC6-CoA + Nicotinamide adenine dinucleotide <-> 3-Oxo-OPC6-CoA + proton + Nicotinamide adenine dinucleotide - reduced | cytosol | - | SEVCU065_RS09060 or SEVCU065_RS00250 or EQW00_RS03020 [WP_002438397.1] | -
3-Hydroxy-OPC8-CoA:NAD+ Oxidoreductase | 3-Hydroxy-OPC8-CoA + Nicotinamide adenine dinucleotide <-> 3-Oxo-OPC8-CoA + proton + Nicotinamide adenine dinucleotide - reduced | cytosol | - | SEVCU065_RS00250 or EQW00_RS03020 [WP_002438397.1] or SEVCU065_RS09060 | -

Subsystem: Fatty acid biosynthesis